Methionine and cysteine metabolism in Salmonella enterica subsp enterica serovar Montevideo str SARB30
Subsystem of AGORA2 Salmonella enterica subsp enterica serovar Montevideo str SARB30, a genome-scale metabolic model of Salmonella enterica subsp enterica serovar Montevideo str SARB30, version 2.01. It holds 29 reactions and 38 genes.

reaction | equation | compartment | EC | gene rule | PMID
Methyltransferase | 5 Methyltetrahydropteroyltri L glutamate + S-Adenosyl-L-homocysteine + H+ ⇌ S-Adenosyl-L-methionine + Tetrahydropteroyltri L glutamate | cytosol | 2.1.1.- | WP_000154178.1 or SEEM030_RS46060 | -
S-adenosyl-L-methionine:S-adenosyl-L-methionine 3-amino-3-carboxypropyltransferase | 3 S-Adenosyl-L-methionine ⇌ 3 5-Methylthioadenosine + 4 H+ + Nicotianamine | cytosol | - | WP_001543196.1 or SEEM030_RS43195 | -
Adenosylhomocysteinase | S-Adenosyl-L-homocysteine + H2O ⇌ Adenosine + L-homocysteine | cytosol | 3.3.1.1 | WP_001007166.1 | -
Cystathionine Beta-Synthase | L-homocysteine + L-serine → L-cystathionine + H2O | cytosol | 4.2.1.22 | 749947.3.2441_7.peg or 749947.3.3986_5.peg or 749947.3.3997_7.peg | -
cystathionine b-lyase | L-cystathionine + H2O → L-homocysteine + Ammonium + Pyruvate | cytosol | 4.4.1.8 | SEEM030_RS28850 or WP_000130276.1 | -
Methionine Synthase | 5-Methyltetrahydrofolate + L-homocysteine → H+ + L-methionine + 5,6,7,8-Tetrahydrofolate | cytosol | 2.1.1.13 | 749947.3.3316.peg | -
Methionine Adenosyltransferase | ATP + H2O + L-methionine → S-Adenosyl-L-methionine + phosphate + Diphosphate | cytosol | 2.5.1.6 | SEEM030_RS28470 | -
methionine g lyase | H2O + L-methionine → 2-Oxobutanoate + Methanethiol + Ammonium | cytosol | 4.4.1.11 | SEEM030_RS32220 | -
O-succinylhomoserine lyase (elimination), reversible | H2O + O-Succinyl-L-homoserine ⇌ 2-Oxobutanoate + H+ + Ammonium + Succinate | cytosol | 4.2.99.9 | SEEM030_RS27740 or SEEM030_RS39190 or WP_000197211.1 | -
O-succinylhomoserine lyase reversible | L-cysteine + O-Succinyl-L-homoserine ⇌ L-cystathionine + H+ + Succinate | cytosol | 4.2.99.9 | SEEM030_RS27740 or SEEM030_RS39190 or WP_000197211.1 | -
L-methionine methanethiol-lyase | L-methionine ⇌ 2-Aminobut-2-enoate + Methanethiol | cytosol | - | SEEM030_RS32220 | -
L-methionine-S-oxide reductase, reversible | L-Methionine Sulfoxide + Reduced thioredoxin ⇌ H2O + L-methionine + Oxidized thioredoxin | cytosol | 1.8.4.13, 1.8.4.14 | SEEM030_RS30995 | -
cysteine synthase (Thiosulfate) | O-Acetyl-L-serine + Reduced thioredoxin + thiosulfate(2-) ⇌ Acetate + L-cysteine + H+ + Sulfite + Oxidized thioredoxin | cytosol | 2.5.1.47 | WP_001543196.1 or SEEM030_RS43195 | -
Cysteine Desulfhydrase | L-cysteine + H2O → Hydrogen sulfide + Ammonium + Pyruvate | cytosol | 4.4.1.1 | WP_000130276.1 or SEEM030_RS28850 | -
cysteine synthase | O-Acetyl-L-serine + Hydrogen sulfide → Acetate + L-cysteine + H+ | cytosol | 2.5.1.47 | 749947.3.2441_7.peg or 749947.3.3986_5.peg or 749947.3.3997_7.peg | -
Cysteine Transaminase | 2-Oxoglutarate + L-cysteine ⇌ L-glutamate + 3-mercaptopyruvate | cytosol | 2.6.1.1, 2.6.1.3 | WP_000612080.1 | -
2-keto-4-methylthiobutyrate transamination | 2-keto-4-methylthiobutyrate + L-glutamate → 2-Oxoglutarate + L-methionine | cytosol | 2.6.1.5, 2.6.1.57 | SEEM030_RS42155 | -
3-Mercaptopyruvate:Cyanide Sulfurtransferase | 3-mercaptopyruvate + Sulfite → Pyruvate + thiosulfate(2-) | cytosol | 2.8.1.2 | SEEM030_RS39855 or WP_000090727.1 | -
3-sulfolactate bisulfite-lyase | 3-Sulfolactate ⇌ H+ + Pyruvate + Sulfite | cytosol | - | SEEM030_RS35050 or WP_001237787.1 | -
3-Mercaptolactate:NAD+ Oxidoreductase | 3-Mercaptolactate + NAD+ ⇌ H+ + 3-mercaptopyruvate + NADH | cytosol | 1.1.1.27 | SEEM030_RS42895 | -
3-Mercaptopyruvate Sulfurtransferase | hydrogen cyanide + 3-mercaptopyruvate → H+ + Pyruvate + thiocyanate | cytosol | 2.8.1.2 | SEEM030_RS39855 or WP_000090727.1 | -
O-Acetyl-L-homoserine succinate-lyase (adding cysteine) | O-Acetyl-L-homoserine + L-cysteine → Acetate + L-cystathionine + H+ | cytosol | 2.5.1.48 | 749947.3.3130.peg | -
5 methyltetrahydropteroyltriglutamate homocysteine S methyltransferase | 5 Methyltetrahydropteroyltri L glutamate + L-homocysteine → L-methionine + Tetrahydropteroyltri L glutamate | cytosol | 2.1.1.14 | 749947.3.4565_18.peg | -
S-adenosylhomocysteine nucleosidase reversible | S-Adenosyl-L-homocysteine + H2O ⇌ Adenine + S-Ribosyl-L-homocysteine | cytosol | 3.2.2.9 | SEEM030_RS25890 and SEEM030_RS25890 | -
S-ribosylhomocysteine cleavage enzyme | S-Ribosyl-L-homocysteine → 4,5-dihydroxy-2,3-pentanedione + L-homocysteine | cytosol | 4.4.1.21 | SEEM030_RS45290 or WP_001130194.1 | -
homoserine O-succinyltransferase | L-homoserine + Succinyl-CoA → CoA + O-Succinyl-L-homoserine | cytosol | 2.3.1.46 | 749947.3.3324.peg | -
RE3009C | Phosphoadenosine phosphosulfate + Reduced thioredoxin → 2 H+ + adenosine 3,5-bismonophosphate(4-) + Sulfite + Oxidized thioredoxin | cytosol | - | (SEEM030_RS38180 and unknown gene) or WP_000534679.1 | -
Serine acetyltransferase (EC 2.3.1.30) | Acetyl-CoA + L-serine → O-Acetyl-L-serine + CoA | cytosol | 2.3.1.30 | 749947.3.3915_1.peg | -
L-Serine Ammonia-Lyase Ec:4.3.1.17 | L-serine → Ammonium + Pyruvate | cytosol | 4.3.1.17 | WP_000622077.1 or ((SEEM030_RS29445 or SEEM030_RS27890 or SEEM030_RS45070 or SEEM030_RS32825) and (SEEM030_RS29445 or SEEM030_RS27890 or SEEM030_RS45070 or SEEM030_RS32825)) | -